One subsystem of gaz_fluxes_update (AzizBenA/iABA974_SoF1_GEM), a genome-scale metabolic model of an organism or community that the file does not name: 93 reactions and 14 genes.
The model file names no subsystems; reactions are grouped by the subsystem or pathway that their identifiers have in BiGG, VMH, KEGG or MetaCyc, so a group may be only a fragment of its pathway.

1. 2-acyl-glycerophospho-glycerol acyltransferase (n-C12:0)
   2-Acyl-sn-glycero-3-phosphoglycerol (n-C12:0) + ATP + Dodecanoate (n-C12:0) => AMP + Phosphatidylglycerol (didodecanoyl, n-C12:0) + Diphosphate  (cytosol)
   MetaNetX MNXR94771

2. 2-acyl-glycerophospho-glycerol acyltransferase (n-C14:1)
   2-Acyl-sn-glycero-3-phosphoglycerol (n-C14:1) + ATP + Tetradecenoate (n-C14:1) => AMP + Phosphatidylglycerol (ditetradec-7-enoyl, n-C14:1) + Diphosphate  (cytosol)
   MetaNetX MNXR94773

3. 2-acyl-glycerophospho-glycerol acyltransferase (n-C18:0)
   2-Acyl-sn-glycero-3-phosphoglycerol (n-C18:0) + ATP + Octadecanoate (n-C18:0) => AMP + Phosphatidylglycerol (dioctadecanoyl, n-C18:0) + Diphosphate  (cytosol)
   MetaNetX MNXR94776

4. Acyl-(acyl carrier protein):phosphate acyltransferase (C14:0)
   H+ + Myristoyl-ACP (n-C14:0ACP) + Phosphate => Acyl carrier protein + Tetradecanoyl-phosphate (n-C14:0)  (cytosol)
   Genes: AAFOLC_14945
   MetaNetX MNXR95396

5. Acylphosphatase (C14:0)
   H2O + Tetradecanoyl-phosphate (n-C14:0) => 2 H+ + Phosphate + Tetradecanoate (n-C14:0)  (cytosol)
   MetaNetX MNXR95877

6. 2-acyl-glycerophospho-glycerol acyltransferase (n-C14:0)
   2-Acyl-sn-glycero-3-phosphoglycerol (n-C14:0) + ATP + Tetradecanoate (n-C14:0) => AMP + Phosphatidylglycerol (ditetradecanoyl, n-C14:0) + Diphosphate  (cytosol)
   MetaNetX MNXR94772

7. Acyl-(acyl carrier protein):phosphate acyltransferase (C16:0)
   H+ + Palmitoyl-ACP (n-C16:0ACP) + Phosphate => Acyl carrier protein + Hexadecanoyl-phosphate (n-C16:0)  (cytosol)
   Genes: AAFOLC_14945
   MetaNetX MNXR95398

8. Acyl-phosphate:glycerol-3-phosphate acyltransferase (C16:0)
   Glycerol 3-phosphate + Hexadecanoyl-phosphate (n-C16:0) => 1-hexadecanoyl-sn-glycerol 3-phosphate + H+ + Phosphate  (cytosol)
   Genes: AAFOLC_13060
   MetaNetX MNXR95872

9. 1-hexadecanoyl-sn-glycerol 3-phosphate O-acyltransferase (n-C16:0), EC 2.3.1.51
   1-hexadecanoyl-sn-glycerol 3-phosphate + Palmitoyl-ACP (n-C16:0ACP) => Acyl carrier protein + 1,2-dihexadecanoyl-sn-glycerol 3-phosphate  (cytosol)
   Genes: AAFOLC_03885
   MetaNetX MNXR95561

10. CDP-diacylglycerol synthetase (n-C16:0), EC 2.7.7.41
   CTP + H+ + 1,2-dihexadecanoyl-sn-glycerol 3-phosphate => CDP-1,2-dihexadecanoylglycerol + Diphosphate  (cytosol)
   MetaNetX MNXR97157

11. Phosphatidylglycerol synthase (n-C16:0), EC 2.7.8.5
   CDP-1,2-dihexadecanoylglycerol + Glycerol 3-phosphate => CMP + H+ + Phosphatidylglycerophosphate (dihexadecanoyl, n-C16:0)  (cytosol)
   Genes: AAFOLC_09250 or AAFOLC_21865
   MetaNetX MNXR102592

12. Phosphatidylglycerol phosphate phosphatase (n-C16:0), EC 3.1.3.27
   H2O + Phosphatidylglycerophosphate (dihexadecanoyl, n-C16:0) => Phosphatidylglycerol (dihexadecanoyl, n-C16:0) + Phosphate  (cytosol)
   MetaNetX MNXR102563

13. Phosphatidylserine syntase (n-C16:0), EC 2.7.8.8
   CDP-1,2-dihexadecanoylglycerol + L-Serine => CMP + H+ + Phosphatidylserine (dihexadecanoyl, n-C16:0)  (cytosol)
   Genes: AAFOLC_17470
   MetaNetX MNXR103269

14. Phosphatidylserine decarboxylase (n-C16:0), EC 4.1.1.65
   H+ + Phosphatidylserine (dihexadecanoyl, n-C16:0) => CO2 + Phosphatidylethanolamine (dihexadecanoyl, n-C16:0)  (cytosol)
   Genes: AAFOLC_17475
   MetaNetX MNXR103232

15. Acyl-(acyl carrier protein):phosphate acyltransferase (C18:1)
   H+ + Cis-octadec-11-enoyl-[acyl-carrier protein] (n-C18:1) + Phosphate => Acyl carrier protein + Octadecanoyl-phosphate (n-C18:1)  (cytosol)
   Genes: AAFOLC_14945
   MetaNetX MNXR95401

16. Acyl-phosphate:glycerol-3-phosphate acyltransferase (C18:1)
   Glycerol 3-phosphate + Octadecanoyl-phosphate (n-C18:1) => 1-octadec-11-enoyl-sn-glycerol 3-phosphate + H+ + Phosphate  (cytosol)
   Genes: AAFOLC_13060
   MetaNetX MNXR95875

17. 1-octadec-7-enoyl-sn-glycerol 3-phosphate O-acyltransferase (n-C18:1), EC 2.3.1.51
   1-octadec-11-enoyl-sn-glycerol 3-phosphate + Cis-octadec-11-enoyl-[acyl-carrier protein] (n-C18:1) => Acyl carrier protein + 1,2-dioctadec-11-enoyl-sn-glycerol 3-phosphate  (cytosol)
   Genes: AAFOLC_03885
   MetaNetX MNXR95567

18. CDP-diacylglycerol synthetase (n-C18:1), EC 2.7.7.41
   CTP + H+ + 1,2-dioctadec-11-enoyl-sn-glycerol 3-phosphate => CDP-1,2-dioctadec-11-enoylglycerol + Diphosphate  (cytosol)
   MetaNetX MNXR97161

19. Phosphatidylglycerol synthase (n-C18:1), EC 2.7.8.5
   CDP-1,2-dioctadec-11-enoylglycerol + Glycerol 3-phosphate => CMP + H+ + Phosphatidylglycerophosphate (dioctadec-11-enoyl, n-C18:1)  (cytosol)
   Genes: AAFOLC_09250
   MetaNetX MNXR102596

20. Phosphatidylglycerol phosphate phosphatase (n-C18:1), EC 3.1.3.27
   H2O + Phosphatidylglycerophosphate (dioctadec-11-enoyl, n-C18:1) => Phosphatidylglycerol (dioctadec-11-enoyl, n-C18:1) + Phosphate  (cytosol)
   MetaNetX MNXR102567

21. Phosphatidylserine syntase (n-C18:1), EC 2.7.8.8
   CDP-1,2-dioctadec-11-enoylglycerol + L-Serine => CMP + H+ + Phosphatidylserine (dioctadec-11-enoyl, n-C18:1)  (cytosol)
   MetaNetX MNXR103272

22. Phosphatidylserine decarboxylase (n-C18:1), EC 4.1.1.65
   H+ + Phosphatidylserine (dioctadec-11-enoyl, n-C18:1) => CO2 + Phosphatidylethanolamine (dioctadec-11-enoyl, n-C18:1)  (cytosol)
   Genes: AAFOLC_17475
   MetaNetX MNXR103235

23. Aldose reductase (acetol)
   Acetol cytosol + H+ + Nicotinamide adenine dinucleotide - reduced => (R)-Propane-1,2-diol + Nicotinamide adenine dinucleotide  (cytosol)
   Genes: AAFOLC_02815
   MetaNetX MNXR95790

24. Diacylglycerol kinase (n-C12:0)
   1,2-Diacyl-sn-glycerol (didodecanoyl, n-C12:0) + ATP => ADP + H+ + 1,2-didodecanoyl-sn-glycerol 3-phosphate  (cytosol)
   MetaNetX MNXR97091

25. CDP-diacylglycerol synthetase (n-C12:0), EC 2.7.7.41
   CTP + H+ + 1,2-didodecanoyl-sn-glycerol 3-phosphate => CDP-1,2-didodecanoylglycerol + Diphosphate  (cytosol)
   MetaNetX MNXR97154

26. Phosphatidylglycerol synthase (n-C12:0), EC 2.7.8.5
   CDP-1,2-didodecanoylglycerol + Glycerol 3-phosphate => CMP + H+ + Phosphatidylglycerophosphate (didodecanoyl, n-C12:0)  (cytosol)
   Genes: AAFOLC_09250
   MetaNetX MNXR102589

27. Diacylglycerol kinase (n-C14:0)
   1,2-Diacyl-sn-glycerol (ditetradecanoyl, n-C14:0) + ATP => ADP + H+ + 1,2-ditetradecanoyl-sn-glycerol 3-phosphate  (cytosol)
   MetaNetX MNXR97092

28. CDP-diacylglycerol synthetase (n-C14:0), EC 2.7.7.41
   CTP + H+ + 1,2-ditetradecanoyl-sn-glycerol 3-phosphate => CDP-1,2-ditetradecanoylglycerol + Diphosphate  (cytosol)
   MetaNetX MNXR97155

29. Phosphatidylglycerol synthase (n-C14:0)
   CDP-1,2-ditetradecanoylglycerol + Glycerol 3-phosphate => CMP + H+ + Phosphatidylglycerophosphate (ditetradecanoyl, n-C14:0)  (cytosol)
   Genes: AAFOLC_09250
   MetaNetX MNXR102590

30. Diacylglycerol kinase (n-C14:1)
   1,2-Diacyl-sn-glycerol (ditetradec-7-enoyl, n-C14:1) + ATP => ADP + H+ + 1,2-ditetradec-7-enoyl-sn-glycerol 3-phosphate  (cytosol)
   MetaNetX MNXR97093

31. CDP-diacylglycerol synthetase (n-C14:1), EC 2.7.7.41
   CTP + H+ + 1,2-ditetradec-7-enoyl-sn-glycerol 3-phosphate => CDP-1,2-ditetradec-7-enoylglycerol + Diphosphate  (cytosol)
   MetaNetX MNXR97156

32. Phosphatidylglycerol synthase (n-C14:1)
   CDP-1,2-ditetradec-7-enoylglycerol + Glycerol 3-phosphate => CMP + H+ + Phosphatidylglycerophosphate (ditetradec-7-enoyl, n-C14:1)  (cytosol)
   Genes: AAFOLC_09250
   MetaNetX MNXR102591

33. Diacylglycerol kinase (n-C16:0), EC 2.7.1.107
   1,2-Diacyl-sn-glycerol (dihexadecanoyl, n-C16:0) + ATP => ADP + H+ + 1,2-dihexadecanoyl-sn-glycerol 3-phosphate  (cytosol)
   Genes: AAFOLC_00425
   MetaNetX MNXR97094

34. Diacylglycerol kinase (n-C16:1)
   1,2-Diacyl-sn-glycerol (dihexadec-9-enoyl, n-C16:1) + ATP => ADP + H+ + 1,2-dihexadec-9-enoyl-sn-glycerol 3-phosphate  (cytosol)
   MetaNetX MNXR97097

35. CDP-diacylglycerol synthetase (n-C16:1), EC 2.7.7.41
   CTP + H+ + 1,2-dihexadec-9-enoyl-sn-glycerol 3-phosphate => CDP-1,2-dihexadec-9-enoylglycerol + Diphosphate  (cytosol)
   MetaNetX MNXR97159

36. Phosphatidylglycerol synthase (n-C16:1), EC 2.7.8.5
   CDP-1,2-dihexadec-9-enoylglycerol + Glycerol 3-phosphate => CMP + H+ + Phosphatidylglycerophosphate (dihexadec-9-enoyl, n-C16:1)  (cytosol)
   Genes: AAFOLC_09250
   MetaNetX MNXR102594

37. Diacylglycerol kinase (n-C18:0)
   1,2-Diacyl-sn-glycerol (dioctadecanoyl, n-C18:0) + ATP => ADP + H+ + 1,2-dioctadecanoyl-sn-glycerol 3-phosphate  (cytosol)
   MetaNetX MNXR97098

38. CDP-diacylglycerol synthetase (n-C18:0), EC 2.7.7.41
   CTP + H+ + 1,2-dioctadecanoyl-sn-glycerol 3-phosphate => CDP-1,2-dioctadecanoylglycerol + Diphosphate  (cytosol)
   MetaNetX MNXR97160

39. Phosphatidylglycerol synthase (n-C18:0), EC 2.7.8.5
   CDP-1,2-dioctadecanoylglycerol + Glycerol 3-phosphate => CMP + H+ + Phosphatidylglycerophosphate (dioctadecanoyl, n-C18:0)  (cytosol)
   Genes: AAFOLC_09250
   MetaNetX MNXR102595

40. Diacylglycerol kinase (n-C18:1)
   1,2-Diacyl-sn-glycerol (dioctadec-11-enoyl, n-C18:1) + ATP => ADP + H+ + 1,2-dioctadec-11-enoyl-sn-glycerol 3-phosphate  (cytosol)
   MetaNetX MNXR97100

41. Lysophospholipase L2 (2-acylglycerophosphoethanolamine, n-C16:0), EC 3.1.1.5
   2-Acyl-sn-glycero-3-phosphoethanolamine (n-C16:0) + H2O => Sn-Glycero-3-phosphoethanolamine + H+ + Hexadecanoate (n-C16:0)  (cytosol)
   Genes: AAFOLC_05535
   MetaNetX MNXR101186

42. Glycerophosphodiester phosphodiesterase (Glycerophosphoethanolamine), EC 3.1.4.2, 3.1.4.46
   Sn-Glycero-3-phosphoethanolamine + H2O => Ethanolamine + Glycerol 3-phosphate + H+  (cytosol)
   Rhea 29319, 29320; KEGG R01470; MetaNetX MNXR100411

43. Glycerol 3 phosphate dehydrogenase  NAD, EC 1.1.1.8, 1.1.1.94
   Dihydroxyacetone phosphate + H+ + Nicotinamide adenine dinucleotide - reduced <=> Glycerol 3-phosphate + Nicotinamide adenine dinucleotide  (cytosol)
   Genes: AAFOLC_07550
   Rhea 11092, 11093; KEGG R00842; MetaNetX MNXR99876

44. Glycerol 3 phosphate dehydrogenase  menaquinone 7
   Glycerol 3-phosphate + Menaquinone 7 => Dihydroxyacetone phosphate + Menaquinol 7  (cytosol)
   Genes: AAFOLC_08110
   MetaNetX MNXR99879

45. Lysophospholipase L2 (2-acylglycerophosphoethanolamine, n-C16:1)
   2-Acyl-sn-glycero-3-phosphoethanolamine (n-C16:1) + H2O => Sn-Glycero-3-phosphoethanolamine + H+ + Hexadecenoate (n-C16:1)  (cytosol)
   Genes: AAFOLC_05535
   MetaNetX MNXR101187

46. Lysophospholipase L2 (2-acylglycerophosphoethanolamine, n-C18:1)
   2-Acyl-sn-glycero-3-phosphoethanolamine (n-C18:1) + H2O => Sn-Glycero-3-phosphoethanolamine + H+ + Octadecenoate (n-C18:1)  (cytosol)
   Genes: AAFOLC_05535
   MetaNetX MNXR101189

47. Lysophospholipase L2 (2-acylglycerophosphoglycerol, n-C16:0)
   2-Acyl-sn-glycero-3-phosphoglycerol (n-C16:0) + H2O => Glycerophosphoglycerol + H+ + Hexadecanoate (n-C16:0)  (cytosol)
   Genes: AAFOLC_05535
   MetaNetX MNXR101193

48. Glycerophosphodiester phosphodiesterase (Glycerophosphoglycerol), EC 3.1.4.46
   Glycerophosphoglycerol + H2O => Glycerol 3-phosphate + Glycerol + H+  (cytosol)
   MetaNetX MNXR100413

49. Lysophospholipase L2 (2-acylglycerophosphoglycerol, n-C16:1)
   2-Acyl-sn-glycero-3-phosphoglycerol (n-C16:1) + H2O => Glycerophosphoglycerol + H+ + Hexadecenoate (n-C16:1)  (cytosol)
   Genes: AAFOLC_05535
   MetaNetX MNXR101194

50. Lysophospholipase L2 (2-acylglycerophosphoglycerol, n-C18:1)
   2-Acyl-sn-glycero-3-phosphoglycerol (n-C18:1) + H2O => Glycerophosphoglycerol + H+ + Octadecenoate (n-C18:1)  (cytosol)
   Genes: AAFOLC_05535
   MetaNetX MNXR101196

51. Phosphatidylglycerol phosphate phosphatase (periplasm, n-C14:0), EC 3.1.3.27
   H2O + Phosphatidylglycerophosphate (didodecanoyl, n-C12:0) => Phosphatidylglycerol (didodecanoyl, n-C12:0) + Phosphate  (periplasm)
   MetaNetX MNXR102560

52. Cardiolipin synthase (periplasmic, n-C12:0)
   2 Phosphatidylglycerol (didodecanoyl, n-C12:0) <=> Cardiolipin (tetradodecanoyl, n-C12:0) + Glycerol  (periplasm)
   Genes: AAFOLC_11205
   MetaNetX MNXR96781

53. Cardiolipin hydrolase (periplasm, n-C12:0)
   Cardiolipin (tetradodecanoyl, n-C12:0) + H2O => H+ + 1,2-didodecanoyl-sn-glycerol 3-phosphate + Phosphatidylglycerol (didodecanoyl, n-C12:0)  (periplasm)
   MetaNetX MNXR96774

54. Phosphatidate phosphatase (periplasmic, n-C12:0)
   H2O + 1,2-didodecanoyl-sn-glycerol 3-phosphate => 1,2-Diacyl-sn-glycerol (didodecanoyl, n-C12:0) + Phosphate  (periplasm)
   MetaNetX MNXR102347

55. Phospholipase A1 (phosphatidylglycerol, n-C12:0) (periplasm)
   H2O + Phosphatidylglycerol (didodecanoyl, n-C12:0) => 2-Acyl-sn-glycero-3-phosphoglycerol (n-C12:0) + Dodecanoate (n-C12:0) + H+  (periplasm)
   MetaNetX MNXR102981

56. Cardiolipin synthase (periplasmic, n-C14:0)
   2 Phosphatidylglycerol (ditetradecanoyl, n-C14:0) <=> Cardiolipin (tetratetradecanoyl, n-C14:0) + Glycerol  (periplasm)
   Genes: AAFOLC_11205
   MetaNetX MNXR96782

57. Cardiolipin hydrolase (periplasm, n-C14:0)
   Cardiolipin (tetratetradecanoyl, n-C14:0) + H2O => H+ + 1,2-ditetradecanoyl-sn-glycerol 3-phosphate + Phosphatidylglycerol (ditetradecanoyl, n-C14:0)  (periplasm)
   MetaNetX MNXR96775

58. Phosphatidate phosphatase (periplasmic, n-C14:0)
   H2O + 1,2-ditetradecanoyl-sn-glycerol 3-phosphate => 1,2-Diacyl-sn-glycerol (ditetradecanoyl, n-C14:0) + Phosphate  (periplasm)
   MetaNetX MNXR102348

59. Phospholipase A1 (phosphatidylglycerol, n-C14:0) (periplasm)
   H2O + Phosphatidylglycerol (ditetradecanoyl, n-C14:0) => 2-Acyl-sn-glycero-3-phosphoglycerol (n-C14:0) + H+ + Tetradecanoate (n-C14:0)  (periplasm)
   MetaNetX MNXR102982

60. Cardiolipin synthase (periplasmic, n-C14:1)
   2 Phosphatidylglycerol (ditetradec-7-enoyl, n-C14:1) <=> Cardiolipin (tetratetradec-7-enoyl, n-C14:1) + Glycerol  (periplasm)
   Genes: AAFOLC_11205
   MetaNetX MNXR96783

61. Cardiolipin hydrolase (periplasm, n-C14:1)
   Cardiolipin (tetratetradec-7-enoyl, n-C14:1) + H2O => H+ + 1,2-ditetradec-7-enoyl-sn-glycerol 3-phosphate + Phosphatidylglycerol (ditetradec-7-enoyl, n-C14:1)  (periplasm)
   MetaNetX MNXR96776

62. Phosphatidate phosphatase (periplasmic, n-C14:1)
   H2O + 1,2-ditetradec-7-enoyl-sn-glycerol 3-phosphate => 1,2-Diacyl-sn-glycerol (ditetradec-7-enoyl, n-C14:1) + Phosphate  (periplasm)
   MetaNetX MNXR102349

63. Phospholipase A1 (phosphatidylglycerol, n-C14:1) (periplasm)
   H2O + Phosphatidylglycerol (ditetradec-7-enoyl, n-C14:1) => 2-Acyl-sn-glycero-3-phosphoglycerol (n-C14:1) + H+ + Tetradecenoate (n-C14:1)  (periplasm)
   MetaNetX MNXR102983

64. Cardiolipin synthase (periplasmic, n-C16:0)
   2 Phosphatidylglycerol (dihexadecanoyl, n-C16:0) <=> Cardiolipin (tetrahexadecanoyl, n-C16:0) + Glycerol  (periplasm)
   Genes: AAFOLC_11205
   MetaNetX MNXR96784

65. Cardiolipin hydrolase (periplasm, n-C16:0)
   Cardiolipin (tetrahexadecanoyl, n-C16:0) + H2O => H+ + 1,2-dihexadecanoyl-sn-glycerol 3-phosphate + Phosphatidylglycerol (dihexadecanoyl, n-C16:0)  (periplasm)
   MetaNetX MNXR96777

66. Phosphatidate phosphatase (periplasmic, n-C16:0), EC 3.1.3.4
   H2O + 1,2-dihexadecanoyl-sn-glycerol 3-phosphate => 1,2-Diacyl-sn-glycerol (dihexadecanoyl, n-C16:0) + Phosphate  (periplasm)
   MetaNetX MNXR102350

67. Phospholipase A1 (phosphatidylglycerol, n-C16:0) (periplasm)
   H2O + Phosphatidylglycerol (dihexadecanoyl, n-C16:0) => 2-Acyl-sn-glycero-3-phosphoglycerol (n-C16:0) + H+ + Hexadecanoate (n-C16:0)  (periplasm)
   MetaNetX MNXR102984

68. Cardiolipin synthase (periplasmic, n-C16:1)
   2 Phosphatidylglycerol (dihexadec-9-enoyl, n-C16:1) <=> Cardiolipin (tetrahexadec-9-enoyl, n-C16:1) + Glycerol  (periplasm)
   Genes: AAFOLC_11205
   MetaNetX MNXR96786

69. Cardiolipin hydrolase (periplasm, n-C16:1)
   Cardiolipin (tetrahexadec-9-enoyl, n-C16:1) + H2O => H+ + 1,2-dihexadec-9-enoyl-sn-glycerol 3-phosphate + Phosphatidylglycerol (dihexadec-9-enoyl, n-C16:1)  (periplasm)
   MetaNetX MNXR96778

70. Phosphatidate phosphatase (periplasmic, n-C16:1)
   H2O + 1,2-dihexadec-9-enoyl-sn-glycerol 3-phosphate => 1,2-Diacyl-sn-glycerol (dihexadec-9-enoyl, n-C16:1) + Phosphate  (periplasm)
   MetaNetX MNXR102353

71. Phospholipase A1 (phosphatidylglycerol, n-C16:1) (periplasm)
   H2O + Phosphatidylglycerol (dihexadec-9-enoyl, n-C16:1) => 2-Acyl-sn-glycero-3-phosphoglycerol (n-C16:1) + H+ + Hexadecenoate (n-C16:1)  (periplasm)
   MetaNetX MNXR102985

72. Cardiolipin synthase (periplasmic, n-C18:0)
   2 Phosphatidylglycerol (dioctadecanoyl, n-C18:0) <=> Cardiolipin (tetraoctadecanoyl, n-C18:0) + Glycerol  (periplasm)
   Genes: AAFOLC_11205
   MetaNetX MNXR96787

73. Cardiolipin hydrolase (periplasm, n-C18:0)
   Cardiolipin (tetraoctadecanoyl, n-C18:0) + H2O => H+ + 1,2-dioctadecanoyl-sn-glycerol 3-phosphate + Phosphatidylglycerol (dioctadecanoyl, n-C18:0)  (periplasm)
   MetaNetX MNXR96779

74. Phosphatidate phosphatase (periplasmic, n-C18:0)
   H2O + 1,2-dioctadecanoyl-sn-glycerol 3-phosphate => 1,2-Diacyl-sn-glycerol (dioctadecanoyl, n-C18:0) + Phosphate  (periplasm)
   MetaNetX MNXR102354

75. Phospholipase A1 (phosphatidylglycerol, n-C18:0) (periplasm)
   H2O + Phosphatidylglycerol (dioctadecanoyl, n-C18:0) => 2-Acyl-sn-glycero-3-phosphoglycerol (n-C18:0) + H+ + Octadecanoate (n-C18:0)  (periplasm)
   MetaNetX MNXR102986

76. Cardiolipin synthase (periplasmic, n-C18:1)
   2 Phosphatidylglycerol (dioctadec-11-enoyl, n-C18:1) <=> Cardiolipin (tetraoctadec-11-enoyl, n-C18:1) + Glycerol  (periplasm)
   Genes: AAFOLC_11205
   MetaNetX MNXR96788

77. Cardiolipin hydrolase (periplasm, n-C18:1)
   Cardiolipin (tetraoctadec-11-enoyl, n-C18:1) + H2O => H+ + 1,2-dioctadec-11-enoyl-sn-glycerol 3-phosphate + Phosphatidylglycerol (dioctadec-11-enoyl, n-C18:1)  (periplasm)
   MetaNetX MNXR96780

78. Phosphatidate phosphatase (periplasmic, n-C18:1)
   H2O + 1,2-dioctadec-11-enoyl-sn-glycerol 3-phosphate => 1,2-Diacyl-sn-glycerol (dioctadec-11-enoyl, n-C18:1) + Phosphate  (periplasm)
   MetaNetX MNXR102356

79. Phospholipase A2 (phosphatidate, n-C18:1) (periplasm)
   H2O + 1,2-dioctadec-11-enoyl-sn-glycerol 3-phosphate => 1-octadec-11-enoyl-sn-glycerol 3-phosphate + H+ + Octadecenoate (n-C18:1)  (periplasm)
   MetaNetX MNXR102995

80. Lysophospholipase L1 (2-acylglycerophosphotidate, n-C18:1) (periplasm)
   1-octadec-11-enoyl-sn-glycerol 3-phosphate + H2O => Glycerol 3-phosphate + H+ + Octadecenoate (n-C18:1)  (periplasm)
   MetaNetX MNXR101147

81. Phospholipase A1 (phosphatidylglycerol, n-C18:1) (periplasm)
   H2O + Phosphatidylglycerol (dioctadec-11-enoyl, n-C18:1) => 2-Acyl-sn-glycero-3-phosphoglycerol (n-C18:1) + H+ + Octadecenoate (n-C18:1)  (periplasm)
   MetaNetX MNXR102987

82. Phospholipase A2 (phosphatidylglycerol, n-C18:1) (periplasm)
   H2O + Phosphatidylglycerol (dioctadec-11-enoyl, n-C18:1) => 1-Acyl-sn-glycero-3-phosphoglycerol (n-C18:1) + H+ + Octadecenoate (n-C18:1)  (periplasm)
   MetaNetX MNXR103009

83. Lysophospholipase L1  2 acylglycerophosphoglycerol  n C181   periplasm
   1-Acyl-sn-glycero-3-phosphoglycerol (n-C18:1) + H2O => Glycerophosphoglycerol + H+ + Vaccenic acid  (periplasm)
   Genes: AAFOLC_02805

84. Phosphatidylglycerol phosphate phosphatase (periplasm, n-C14:0)
   H2O + Phosphatidylglycerophosphate (ditetradecanoyl, n-C14:0) => Phosphatidylglycerol (ditetradecanoyl, n-C14:0) + Phosphate  (periplasm)
   MetaNetX MNXR102561

85. Phosphatidylglycerol phosphate phosphatase (periplasm, n-C14:1)
   H2O + Phosphatidylglycerophosphate (ditetradec-7-enoyl, n-C14:1) => Phosphatidylglycerol (ditetradec-7-enoyl, n-C14:1) + Phosphate  (periplasm)
   MetaNetX MNXR102562

86. Phosphatidylglycerol phosphate phosphatase (periplasm, n-C16:0), EC 3.1.3.27
   H2O + Phosphatidylglycerophosphate (dihexadecanoyl, n-C16:0) => Phosphatidylglycerol (dihexadecanoyl, n-C16:0) + Phosphate  (periplasm)
   MetaNetX MNXR102563

87. Phosphatidylglycerol phosphate phosphatase (periplasm, n-C16:1), EC 3.1.3.27
   H2O + Phosphatidylglycerophosphate (dihexadec-9-enoyl, n-C16:1) => Phosphatidylglycerol (dihexadec-9-enoyl, n-C16:1) + Phosphate  (periplasm)
   MetaNetX MNXR102565

88. Phosphatidylglycerol phosphate phosphatase (periplasm, n-C18:0), EC 3.1.3.27
   H2O + Phosphatidylglycerophosphate (dioctadecanoyl, n-C18:0) => Phosphatidylglycerol (dioctadecanoyl, n-C18:0) + Phosphate  (periplasm)
   MetaNetX MNXR102566

89. Phosphatidylglycerol phosphate phosphatase (periplasm, n-C18:1), EC 3.1.3.27
   H2O + Phosphatidylglycerophosphate (dioctadec-11-enoyl, n-C18:1) => Phosphatidylglycerol (dioctadec-11-enoyl, n-C18:1) + Phosphate  (periplasm)
   MetaNetX MNXR102567

90. Phospholipase A1 (phosphatidylethanolamine, n-C16:1) (periplasm)
   H2O + Phosphatidylethanolamine (dihexadec-9enoyl, n-C16:1) => 2-Acyl-sn-glycero-3-phosphoethanolamine (n-C16:1) + H+ + Hexadecenoate (n-C16:1)  (periplasm)
   MetaNetX MNXR102978

91. Phospholipase A1 (phosphatidylethanolamine, n-C18:1) (periplasm)
   H2O + Phosphatidylethanolamine (dioctadec-11-enoyl, n-C18:1) => 2-Acyl-sn-glycero-3-phosphoethanolamine (n-C18:1) + H+ + Octadecenoate (n-C18:1)  (periplasm)
   MetaNetX MNXR102980

92. Phospholipase A2 (phosphatidylethanolamine, n-C18:1) (periplasm)
   H2O + Phosphatidylethanolamine (dioctadec-11-enoyl, n-C18:1) => 1-Acyl-sn-glycero-3-phosphoethanolamine (n-C18:1) + H+ + Octadecenoate (n-C18:1)  (periplasm)
   MetaNetX MNXR103002

93. Lysophospholipase L1  2 acylglycerophosphoethanolamine  n C181   periplasm
   1-Acyl-sn-glycero-3-phosphoethanolamine (n-C18:1) + H2O => Sn-Glycero-3-phosphoethanolamine + H+ + Vaccenic acid  (periplasm)
   Genes: AAFOLC_02805

Subsystem: Glycerophospholipid metabolism